Cardiolipin Biosynthesis CL(16:0/19:0/i-20:0/i-24:0) (SMP0281227)

Organism: Mus musculus
Category: Metabolite Pathway / Metabolic

Description
Cardiolipin (CL) is an important component of the inner mitochondrial membrane where it constitutes about 20% of the total lipid composition. It is essential for the optimal function of numerous enzymes that are involved in mitochondrial energy metabolism (Wikipedia). Cardiolipin biosynthesis occurs mainly in the mitochondria, but there also exists an alternative synthesis route for CDP-diacylglycerol that takes place in the endoplasmic reticulum. This second route may supplement this pathway. All membrane-localized enzymes are coloured dark green in the image. First, dihydroxyacetone phosphate (or glycerone phosphate) from glycolysis is used by the cytosolic enzyme glycerol-3-phosphate dehydrogenase [NAD(+)] to synthesize sn-glycerol 3-phosphate. Second, the mitochondrial outer membrane enzyme glycerol-3-phosphate acyltransferase esterifies an acyl-group to the sn-1 position of sn-glycerol 3-phosphate to form 1-acyl-sn-glycerol 3-phosphate (lysophosphatidic acid or LPA). Third, the enzyme 1-acyl-sn-glycerol-3-phosphate acyltransferase converts LPA into phosphatidic acid (PA or 1,2-diacyl-sn-glycerol 3-phosphate) by esterifying an acyl-group to the sn-2 position of the glycerol backbone. PA is then transferred to the inner mitochondrial membrane to continue cardiolipin synthesis. Fourth, magnesium-dependent phosphatidate cytidylyltransferase catalyzes the conversion of PA into CDP-diacylglycerol. Fifth, CDP-diacylglycerol--glycerol-3-phosphate 3-phosphatidyltransferase synthesizes phosphatidylglycerophosphate (PGP). Sixth, phosphatidylglycerophosphatase and protein-tyrosine phosphatase dephosphorylates PGP to form phosphatidylglycerol (PG). Last, cardiolipin synthase catalyzes the synthesis of cardiolipin by transferring a phosphatidyl group from a second CDP-diacylglycerol to PG. It requires a divalent metal cation cofactor.

Reactions among these elements
1. Dihydroxyacetone phosphate + NADH => Glycerol 3-phosphate + NAD; catalyst: Glycerol-3-phosphate dehydrogenase [NAD(+)], cytoplasmic (Gpd1)

Proteins
Glycerol-3-phosphate dehydrogenase [NAD(+)], cytoplasmic (Gpd1, P13707); Glycerol-3-phosphate dehydrogenase [NAD(+)], cytoplasmic (Gpd1, Q5DTS5); 1-Acyl-sn-glycerol-3-phosphate acyltransferase epsilon (Agpat5, Q9D1E8); 1-acyl-sn-glycerol-3-phosphate acyltransferase epsilon (Agpat5, Q8CGN6); Phosphatidate cytidylyltransferase 2 (Cds2, Q99L43); Phosphatidate cytidylyltransferase 2 (Cds2, Q6NSU1); CDP-diacylglycerol--glycerol-3-phosphate 3-phosphatidyltransferase, mitochondrial (Pgs1, Q8BHF7); CDP-diacylglycerol--glycerol-3-phosphate 3-phosphatidyltransferase, mitochondrial (Pgs1, Q8R4R7); Phosphatidylglycerophosphatase and protein-tyrosine phosphatase 1 (Ptpmt1, Q66GT5); Phosphatidylglycerophosphatase and protein-tyrosine phosphatase 1 (Ptpmt1, Q9D622); Glycerol-3-phosphate acyltransferase; Cardiolipin synthase

Genes in the diagram
Gpam, Crls1

Metabolites
CDP-DG(i-20:0/i-24:0); Coenzyme A; Cytidine monophosphate; Cytidine triphosphate; Dihydroxyacetone phosphate; Glycerol 3-phosphate; Hydrogen Ion; LysoPA(16:0/0:0); NAD; NADH; Nonadecanoyl-CoA; PG(16:0/16:0); PGP(16:0/19:0); Phosphate; Pyrophosphate; Water

References
PMID 3027100, PMID 3755721, PMID 3015943, PMID 1721057, PMID 16682971, PMID 16141072